One subsystem of YL44 (AGStecher/OMM12-Resource), a genome-scale metabolic model of Akkermansia muciniphila: 5 reactions and 4 genes.

1. Ethanol:NADP+ oxidoreductase, EC 1.1.1.2
   NADP + Ethanol <=> H+ + NADPH + Acetaldehyde  (cytosol)
   Genes: QQR33643_1
   KEGG R00746; MetaNetX MNXR95726

2. Glycerol:NADP+ oxidoreductase, EC 1.1.1.21, 1.1.1.139
   NADP + Glycerol <=> H+ + NADPH + D-Glyceraldehyde  (cytosol)
   Genes: QQR33643_1 or QQR33894_1 or QQR34328_1
   KEGG R01041; MetaNetX MNXR95711

3. D-Xylonate hydro-lyase, EC 4.2.1.82
   D-Xylonate => H2O + 2-Dehydro-3-deoxy-D-xylonate  (cytosol)
   Genes: QQR33250_1
   KEGG R02429; MetaNetX MNXR107501

4. indole-3-ethanol:NADP+ oxidoreductase, EC 1.1.1.2
   NADP + Tryptophol <=> H+ + NADPH + Indoleacetaldehyde  (cytosol)
   Genes: QQR33643_1
   KEGG R02680; MetaNetX MNXR107662

5. 6-Hydroxyhexanoate:NADP+ oxidoreductase, EC 1.1.1.2
   NADP + 6-Hydroxyhexanoate <=> H+ + NADPH + 6-Oxohexanoate  (cytosol)
   Genes: QQR33643_1
   KEGG R05231; MetaNetX MNXR109407

Subsystem: ethylene glycol biosynthesis (engineered)